AGORA2 Escherichia coli CB7326: ROS detoxification
Organism: Escherichia coli CB7326
3 reactions and 12 genes.

- 2 H+ + 2 superoxide → Hydrogen peroxide + O2 in the cytosol. Superoxide Dismutase (EC 1.15.1.1), encoded by ECCB7326_RS25040 or (ECCB7326_RS11745 or WP_000007283.1) or (ECCB7326_RS11695 or ECCB7326_RS05950) or WP_001297064.1 or WP_001296937.1. KEGG R00275; MetaNetX MNXR104498.
- Hydrogen peroxide + Reduced thioredoxin → 2 H2O + Oxidized thioredoxin in the cytosol. hydrogen peroxide reductase (thioredoxin) (EC 1.11.1.7), encoded by ECCB7326_RS24355. MetaNetX MNXR84323.
- 2 Hydrogen peroxide → 2 H2O + O2 in the cytosol. Hydrogen-Peroxide:Hydrogen-Peroxide Oxidoreductase Ec:1.11.1.6, encoded by (ECCB7326_RS01355 or ECCB7326_RS25260 or WP_000488340.1 or ECCB7326_RS12140) or (ECCB7326_RS12140 or ECCB7326_RS01355 or WP_000488340.1 or ECCB7326_RS25260). MetaNetX MNXR1045.